1095685.4 (emmamglass/PATHGENN): Histidine metabolism
Organism: Neisseria meningitidis M7124
10 reactions and 13 genes.
The model file names no subsystems; reactions are grouped by the subsystem or pathway that their identifiers have in BiGG, VMH, KEGG or MetaCyc, so a group may be only a fragment of its pathway.
The model names genes by KEGG entries, such as nme:NMB1579. These are probably homologs, not this organism's own genes.

- ATP + PRPP -> Phosphoribosyl-ATP + PPi + H+ in the cytosol. Phosphoribosyladenosine Triphosphate:Pyrophosphate Phosphoribosyltransferase (EC 2.4.2.17), encoded by nme:NMB1579 or nmp:NMBB_0919.
- H2O + Phosphoribosyl-ATP -> Phosphoribosyl-AMP + PPi + 2 H+ in the cytosol. Phosphoribosyl-Atp Pyrophosphatase (EC 3.6.1.31), encoded by vff:VITFI_CDS0187 or nla:NLA_16300.
- H2O + Phosphoribosyl-AMP <-> phosphoribosylformiminoaicar-phosphate in the cytosol. 1-(5-phospho-D-ribosyl)-AMP 1,6-hydrolase (EC 3.5.4.19), encoded by vff:VITFI_CDS0187 or nmd:NMBG2136_0566.
- phosphoribosylformiminoaicar-phosphate <-> phosphoribulosylformimino-AICAR-phosphate in the cytosol. 1-(5-Phosphoribosyl)-5-[(5-Phosphoribosylamino)Methylideneamino]Imidazole-4-Carboxamide Ketol-Isomerase (EC 5.3.1.16), encoded by nmd:NMBG2136_0568.
- phosphoribulosylformimino-AICAR-phosphate + L-Glutamine -> AICAR + L-Glutamate + H+ + D-erythro-imidazol-glycerol-phosphate in the cytosol. GLUTAMIDOTRANS-RXN (EC 2.4.2.-, 4.1.3.-, 4.3.2.10), encoded by nmq:NMBM04240196_1536 or rsy:RSUY_05230 or nmn:NMCC_0576.
- L-Glutamate + imidazole acetol-phosphate <-> L-histidinol-phosphate + 2-Oxoglutarate in the cytosol. 5-Amino-2-oxopentanoate:2-oxoglutarate aminotransferase (EC 2.6.1.9), encoded by nmp:NMBB_1812.
- D-erythro-imidazol-glycerol-phosphate -> imidazole acetol-phosphate + H2O in the cytosol. D-erythro-1-(Imidazol-4-yl)glycerol 3-phosphate hydro-lyase (EC 4.2.1.19), encoded by nmp:NMBB_1813.
- L-Histidinol + NAD <-> NADH + H+ + L-Histidinal in the cytosol. Histidinol dehydrogenase (EC 1.1.1.23), encoded by nme:NMB1581.
- L-Histidinal + H2O + NAD <-> L-Histidine + NADH + 2 H+ in the cytosol. Histidinal dehydrogenase (EC 1.1.1.23), encoded by nme:NMB1581.
- 3-Methylhistamine + H2O + O2 -> Methylimidazoleacetaldehyde + NH3 + H2O2 in the cytosol. N-Methylhistamine:Oxygen Oxidoreductase (Deaminating) (Copper-Containing) (EC 1.4.3.4), encoded by bgz:XH91_30775.

Genes: nmp:NMBB_1813, nmq:NMBM04240196_1536, rsy:RSUY_05230, nmn:NMCC_0576, nme:NMB1579, nmp:NMBB_0919, vff:VITFI_CDS0187, nla:NLA_16300, nmd:NMBG2136_0566, nme:NMB1581, nmp:NMBB_1812, nmd:NMBG2136_0568, bgz:XH91_30775